# Cardiolipin Biosynthesis CL(14:1(9Z)/18:1(11Z)/20:1(11Z)/22:0) (SMP0097532, PW098555)

Organism: Drosophila melanogaster
Category: Metabolic

## Summary
Cardiolipin (CL) is an important component of the inner mitochondrial membrane where it constitutes about 20% of the total lipid composition. It is essential for the optimal function of numerous enzymes that are involved in mitochondrial energy metabolism (Wikipedia). Cardiolipin biosynthesis occurs mainly in the mitochondria, but there also exists an alternative synthesis route for CDP-diacylglycerol that takes place in the endoplasmic reticulum. This second route may supplement this pathway. All membrane-localized enzymes are coloured dark green in the image. First, dihydroxyacetone phosphate (or glycerone phosphate) from glycolysis is used by the cytosolic enzyme glycerol-3-phosphate dehydrogenase [NAD(+)] to synthesize sn-glycerol 3-phosphate. Second, the mitochondrial outer membrane enzyme glycerol-3-phosphate acyltransferase esterifies an acyl-group to the sn-1 position of sn-glycerol 3-phosphate to form 1-acyl-sn-glycerol 3-phosphate (lysophosphatidic acid or LPA). Third, the enzyme 1-acyl-sn-glycerol-3-phosphate acyltransferase converts LPA into phosphatidic acid (PA or 1,2-diacyl-sn-glycerol 3-phosphate) by esterifying an acyl-group to the sn-2 position of the glycerol backbone. PA is then transferred to the inner mitochondrial membrane to continue cardiolipin synthesis. Fourth, magnesium-dependent phosphatidate cytidylyltransferase catalyzes the conversion of PA into CDP-diacylglycerol. Fifth, CDP-diacylglycerol--glycerol-3-phosphate 3-phosphatidyltransferase synthesizes phosphatidylglycerophosphate (PGP). Sixth, phosphatidylglycerophosphatase and protein-tyrosine phosphatase dephosphorylates PGP to form phosphatidylglycerol (PG). Last, cardiolipin synthase catalyzes the synthesis of cardiolipin by transferring a phosphatidyl group from a second CDP-diacylglycerol to PG. It requires a divalent metal cation cofactor.

## Reactions
1. NADH + Dihydroxyacetone phosphate + Hydrogen Ion => NAD + Glycerol 3-phosphate; catalysed by Glycerol-3-phosphate dehydrogenase [NAD(+)], cytoplasmic (Gpdh)
2. Myristoleoyl-CoA + Glycerol 3-phosphate => Coenzyme A + LPA(14:1(9Z)/0:0); catalysed by BcDNA.GH07066 (mino)
3. LPA(14:1(9Z)/0:0) + cis-Vaccenoyl-CoA => Coenzyme A + PA(14:1(9Z)/18:1(11Z)); catalysed by 1-acyl-sn-glycerol-3-phosphate acyltransferase (Agpat1)
4. Transport: PA(14:1(9Z)/18:1(11Z)) [Mitochondrial Outer Membrane] => PA(14:1(9Z)/18:1(11Z)) [Mitochondrial Inner Membrane]
5. Cytidine triphosphate + PA(14:1(9Z)/18:1(11Z)) => CDP-DG(14:1(9Z)/18:1(11Z)) + Pyrophosphate; catalysed by Phosphatidate cytidylyltransferase (CdsA-RA); EC 2.7.7.41
6. CDP-DG(14:1(9Z)/18:1(11Z)) + Glycerol 3-phosphate => Cytidine monophosphate + PGP(14:1(9Z)/18:1(11Z)); catalysed by CDP-diacylglycerol--glycerol-3-phosphate 3-phosphatidyltransferase (PL D); EC 2.7.8.5
7. PGP(14:1(9Z)/18:1(11Z)) + Water => PG(14:1(9Z)/18:1(11Z)) + Phosphate; catalysed by Phosphatidylglycerophosphatase and protein-tyrosine phosphatase 1 (PTPMT1)
8. PG(14:1(9Z)/18:1(11Z)) + CDP-DG(20:1(11Z)/22:0) => Cytidine monophosphate + CL(14:1(9Z)/18:1(11Z)/20:1(11Z)/22:0); catalysed by Probable cardiolipin synthase (CMP-forming) (CLS)

## Linked pathways
Glycolysis via Dihydroxyacetone phosphate

## Proteins
Phosphatidate cytidylyltransferase (CdsA-RA, B6IDT4); BcDNA.GH07066 (mino, Q9Y137); 1-acyl-sn-glycerol-3-phosphate acyltransferase (Agpat1, Q9VYJ4); Glycerol-3-phosphate dehydrogenase [NAD(+)], cytoplasmic (Gpdh, Q9VML0); CDP-diacylglycerol--glycerol-3-phosphate 3-phosphatidyltransferase (PL D, Q9VE36); Phosphatidylglycerophosphatase and protein-tyrosine phosphatase 1 (PTPMT1, Q9VCI6); Probable cardiolipin synthase (CMP-forming) (CLS, Q9VBN4)

## Metabolites
CDP-DG(14:1(9Z)/18:1(11Z)); CDP-DG(20:1(11Z)/22:0); CL(14:1(9Z)/18:1(11Z)/20:1(11Z)/22:0); Coenzyme A; Cytidine monophosphate; Cytidine triphosphate; Dihydroxyacetone phosphate; Glycerol 3-phosphate; Hydrogen Ion; LPA(14:1(9Z)/0:0); Myristoleoyl-CoA; NAD; NADH; PA(14:1(9Z)/18:1(11Z)); PG(14:1(9Z)/18:1(11Z)); PGP(14:1(9Z)/18:1(11Z)); Phosphate; Pyrophosphate; Water; cis-Vaccenoyl-CoA